# Triacylglycerol Degradation TG(18:3(6Z,9Z,12Z)/20:1(13Z)/18:2(9Z,12Z)) (SMP0013300, PW014164)

Organism: Arabidopsis thaliana
Category: Metabolite Pathway / Metabolic

## Summary
In higher plants, the primary seed storage reserve is triacylglycerol rather than carbohydrates. Thus, triacylglycerol degradation is an important pathway from which plants obtain energy for growth. First, triacylglycerol lipase, an enzyme localized to the oil body (storage vacuole) membrane, catalyzes the conversion of a triglyceride into a 1,2-diglyceride. Second, the predicted enzyme diglyceride lipase (coloured orange in the image) is theorized to catalyze the conversion of a 1,2-diglyceride iinto a 2-acylglycerol. Third, a 2-acylglycerol is spontaneously converted into a 1-monoglyceride. Fourth, acylhydrolase catalyzes the conversion of a 1-monoglyceride into glycerol. Fifth, glycerol kinase catalyzes the conversion of glycerol into glycerol 3-phosphate. Sixth, glycerol-3-phosphate dehydrogenase (coloured dark green in the image), localized to the mitochondrial inner membrane, catalyzes the conversion of glycerol 3-phosphate into glycerone phosphate.

## Proteins
glycerol kinase (NHO1, Q9M8L4); acylhydrolase (DSEL, O49523); glycerol 3-phosphate transporter (?, Z0Z000); glycerol-3-phosphate dehydrogenase (SDP6, Q9SS48); diglyceride lipase (?, Z0Z000); triacylglycerol lipase (SDP1, Q9LZA6)

## Metabolites
Adenosine diphosphate; Adenosine triphosphate; DG(18:3(6Z,9Z,12Z)/20:1(13Z)/0:0); Gamma-Linolenic acid; Glycerol; Glycerol 3-phosphate; Glycerone phosphate; Hydrogen Ion; Linoleic acid; MG(0:0/20:1(13Z)/0:0); MG(20:1(13Z)/0:0/0:0); Paullinic acid; TG(18:3(6Z,9Z,12Z)/20:1(13Z)/18:2(9Z,12Z)); Water; an electron-transfer quinone; electron-transfer quinol

## Steps
1. Water + TG(18:3(6Z,9Z,12Z)/20:1(13Z)/18:2(9Z,12Z)) => DG(18:3(6Z,9Z,12Z)/20:1(13Z)/0:0) + Linoleic acid + Hydrogen Ion; catalyst: triacylglycerol lipase (SDP1); EC 3.1.1.3
2. Water + DG(18:3(6Z,9Z,12Z)/20:1(13Z)/0:0) => Gamma-Linolenic acid + Hydrogen Ion + MG(0:0/20:1(13Z)/0:0); catalyst: diglyceride lipase (?); EC 3.1.1.34/3.1.1.79
3. MG(0:0/20:1(13Z)/0:0) => MG(20:1(13Z)/0:0/0:0); spontaneous
4. Water + MG(20:1(13Z)/0:0/0:0) => Glycerol + Paullinic acid + Hydrogen Ion; catalyst: acylhydrolase (DSEL); EC 3.1.1.23
5. Glycerol + Adenosine triphosphate <=> Adenosine diphosphate + Hydrogen Ion + Glycerol 3-phosphate; catalyst: glycerol kinase (NHO1); EC 2.7.1.30
6. Transport: Glycerol 3-phosphate [Cytosol] => Glycerol 3-phosphate [Mitochondrial Inner Membrane]; transporter: glycerol 3-phosphate transporter (?)
7. Glycerol 3-phosphate + an electron-transfer quinone => Glycerone phosphate + electron-transfer quinol; catalyst: glycerol-3-phosphate dehydrogenase (SDP6); EC 1.1.5.3

## Linked pathways
diacylglycerol and triacylglycerol biosynthesis via TG(18:3(6Z,9Z,12Z)/20:1(13Z)/18:2(9Z,12Z))

## References
PMID 22303259, PMID 21477884, PMID 14756771, PMID 12586344, PMID 11130712, PMID 27862469, PMID 11130713